Pathway: Pyruvate metabolism - Vibrio sp. HB236076
KEGG pathway vih00620
Organism: Vibrio sp. HB236076 (Prokaryotes > Bacteria > other Gammaproteobacteria > Vibrio)
Projected from a reference pathway through KEGG orthologs, so not all of it need apply to this organism.
Only part of this genome's gene assignments is listed here.
Class: Metabolism > Carbohydrate metabolism

## Pyruvate oxidation, pyruvate => acetyl-CoA (module M00307, complete in this genome)
Step 1: Pyruvate + Thiamin diphosphate => 2-(alpha-Hydroxyethyl)thiamine diphosphate. Pyruvate + Thiamin diphosphate <=> 2-(alpha-Hydroxyethyl)thiamine diphosphate + CO2 (R00014, EC 1.2.4.1). Catalysed by pyruvate dehydrogenase E1 component: aceE (AB0763_11075).
Step 2: 2-(alpha-Hydroxyethyl)thiamine diphosphate + Enzyme N6-(lipoyl)lysine <=> [Dihydrolipoyllysine-residue acetyltransferase] S-acetyldihydrolipoyllysine + Thiamin diphosphate (R03270, EC 1.2.4.1). Catalysed by pyruvate dehydrogenase E1 component: aceE.
Step 3: [Dihydrolipoyllysine-residue acetyltransferase] S-acetyldihydrolipoyllysine <=> Acetyl-CoA + Enzyme N6-(dihydrolipoyl)lysine. Acetyl-CoA + Enzyme N6-(dihydrolipoyl)lysine <=> CoA + [Dihydrolipoyllysine-residue acetyltransferase] S-acetyldihydrolipoyllysine (R02569, EC 2.3.1.12). Catalysed by pyruvate dehydrogenase E2 component (dihydrolipoyllysine-residue acetyltransferase): aceF (AB0763_11070).
Alternative to steps 1-3: Pyruvate => Acetyl-CoA. Pyruvate + CoA + NAD+ <=> Acetyl-CoA + CO2 + NADH + H+ (R00209, EC 1.2.1.104). Catalysed by pyruvate dehydrogenase E1 component: aceE; dihydrolipoyl dehydrogenase: lpdA (AB0763_11065); pyruvate dehydrogenase E2 component (dihydrolipoyllysine-residue acetyltransferase): aceF.
Step 4: Enzyme N6-(dihydrolipoyl)lysine <=> Enzyme N6-(lipoyl)lysine. Enzyme N6-(dihydrolipoyl)lysine + NAD+ <=> Enzyme N6-(lipoyl)lysine + NADH + H+ (R07618, EC 1.8.1.4). Catalysed by dihydrolipoyl dehydrogenase: lpdA.

## CAM (Crassulacean acid metabolism), dark (module M00168, complete in this genome)
Step 1: Phosphoenolpyruvate + CO2 => Oxaloacetate. Orthophosphate + Oxaloacetate <=> H2O + Phosphoenolpyruvate + CO2 (R00345, EC 4.1.1.31). Catalysed by phosphoenolpyruvate carboxylase: ppc (AB0763_02155).
Step 2: Oxaloacetate <=> (S)-Malate. (S)-Malate + NAD+ <=> Oxaloacetate + NADH + H+ (R00342, EC 1.1.1.37). Catalysed by malate dehydrogenase: mdh (AB0763_02725).

## Further reactions
Acetyl-CoA <=> Acetyl phosphate. Acetyl-CoA + Orthophosphate <=> CoA + Acetyl phosphate (R00230, EC 2.3.1.8). Catalysed by phosphate acetyltransferase: pta (AB0763_08540).
Phosphoenolpyruvate => Pyruvate. ATP + Pyruvate <=> ADP + Phosphoenolpyruvate (R00200, EC 2.7.1.40). Catalysed by pyruvate kinase: pykF (AB0763_02880).
Acetyl-CoA + Formate <=> Pyruvate. Acetyl-CoA + Formate <=> CoA + Pyruvate (R00212, EC 2.3.1.54). Catalysed by formate C-acetyltransferase: pflB (AB0763_05675).
Acetate <=> Acetyl adenylate. ATP + Acetate <=> Diphosphate + Acetyl adenylate (R00316, EC 6.2.1.1). Catalysed by acetyl-CoA synthetase: acs (AB0763_12285).
Acetyl adenylate <=> Acetyl-CoA. Acetyl adenylate + CoA <=> AMP + Acetyl-CoA (R00236, EC 6.2.1.1). Catalysed by acetyl-CoA synthetase: acs.
Acetyl-CoA => Acetoacetyl-CoA. 2 Acetyl-CoA <=> CoA + Acetoacetyl-CoA (R00238, EC 2.3.1.9). Catalysed by acetyl-CoA C-acetyltransferase: AB0763_00800, AB0763_06540.
Pyruvate => Acetate. Pyruvate + Ubiquinone + H2O <=> Acetate + Ubiquinol + CO2 (R03145, EC 1.2.5.1). Catalysed by pyruvate dehydrogenase (quinone): poxB (AB0763_10385).
Acetyl-CoA => Malonyl-CoA. ATP + Acetyl-CoA + HCO3- <=> ADP + Orthophosphate + Malonyl-CoA (R00742, EC 6.4.1.2). Catalysed by acetyl-CoA carboxylase, biotin carboxylase subunit: accC (AB0763_12300); acetyl-CoA carboxylase carboxyl transferase subunit beta: accD (AB0763_04895); acetyl-CoA carboxylase biotin carboxyl carrier protein: accB (AB0763_12295).
Acetyl-CoA => alpha-Isopropylmalate. alpha-Isopropylmalate + CoA <=> Acetyl-CoA + 3-Methyl-2-oxobutanoic acid + H2O (R01213, EC 2.3.3.13). Catalysed by 2-isopropylmalate synthase: leuA (AB0763_02825).
Pyruvate <=> (R)-Lactate. (R)-Lactate + Quinone <=> Pyruvate + Hydroquinone (R11591, EC 1.1.5.12). Catalysed by D-lactate dehydrogenase (quinone): dld (AB0763_13585).
(R)-Lactate <=> Pyruvate. (R)-Lactate + NAD+ <=> Pyruvate + NADH + H+ (R00704, EC 1.1.1.28). Catalysed by D-lactate dehydrogenase (quinone): dld.
Oxaloacetate <=> Phosphoenolpyruvate. ATP + Oxaloacetate <=> ADP + Phosphoenolpyruvate + CO2 (R00341, EC 4.1.1.49). Catalysed by phosphoenolpyruvate carboxykinase (ATP): pckA (AB0763_00490).
Phosphoenolpyruvate => Pyruvate. Nucleoside triphosphate + Pyruvate <=> NDP + Phosphoenolpyruvate (R02320, EC 2.7.1.40). Catalysed by pyruvate kinase: pykF.
Oxaloacetate => Pyruvate. Oxaloacetate + 2 Sodium cation <=> Pyruvate + CO2 + 2 Sodium cation (R12212, EC 7.2.4.2). Catalysed by oxaloacetate decarboxylase (Na+ extruding) subunit alpha: oadA (AB0763_11195); carboxybiotin decarboxylase: AB0763_11190.
(S)-Malate <=> Oxaloacetate. (S)-Malate + FAD <=> Oxaloacetate + FADH2 (R01257, EC 1.1.5.4). Catalysed by malate dehydrogenase (quinone): mqo (AB0763_13350).
(S)-Lactate => Pyruvate. (S)-Lactate + 2 Ferricytochrome c <=> Pyruvate + 2 Ferrocytochrome c + 2 H+ (R00196, EC 1.1.2.3). Catalysed by L-lactate dehydrogenase (cytochrome): lldD (AB0763_15590).
Acetaldehyde <=> Acetyl-CoA. Acetaldehyde + CoA + NAD+ <=> Acetyl-CoA + NADH + H+ (R00228, EC 1.2.1.10). Catalysed by acetaldehyde dehydrogenase / alcohol dehydrogenase: adhE (AB0763_08700).
Ethanol <=> Acetaldehyde. Ethanol + NAD+ <=> Acetaldehyde + NADH + H+ (R00754, EC 1.1.1.1). Catalysed by S-(hydroxymethyl)glutathione dehydrogenase / alcohol dehydrogenase: AB0763_14695; acetaldehyde dehydrogenase / alcohol dehydrogenase: adhE.
(R)-S-Lactoylglutathione <=> Methylglyoxal. (R)-S-Lactoylglutathione <=> Glutathione + Methylglyoxal (R02530, EC 4.4.1.5). Catalysed by lactoylglutathione lyase: gloA (AB0763_08655).

## Modules complete in this genome
Phosphate acetyltransferase-acetate kinase pathway, acetyl-CoA => acetate (M00579)
CAM (Crassulacean acid metabolism), dark (M00168)
Pyruvate oxidation, pyruvate => acetyl-CoA (M00307)
